376_genome (pavan-kumar-s/community_modelling): TCA cycle III (animals)
Organism: an organism or community that the file does not name
23 reactions and 11 genes.

- NAD + L-Malate <-> H+ + NADH + Oxaloacetate in the cytosol. (S)-malate:NAD+ oxidoreductase (EC 1.1.1.37), encoded by NODE_10_160814_161731.
- H2O + Acetyl-CoA + Oxaloacetate -> H+ + CoA + Citrate in the cytosol. acetyl-CoA:oxaloacetate C-acetyltransferase (thioester-hydrolysing) (EC 2.3.3.16, 2.3.3.1, 4.1.3.7), encoded by NODE_2_846035_847456.
- Citrate <-> Isocitrate in the cytosol. citrate hydroxymutase (EC 4.2.1.3, 4.2.1.4), encoded by NODE_1_1901668_1903815.
- NAD + Isocitrate -> CO2 + NADH + 2-Oxoglutarate in the cytosol. Isocitrate:NAD+ oxidoreductase (decarboxylating) (EC 1.1.1.87, 1.1.1.286), encoded by NODE_5_5965_7014.
- Isocitrate <-> H2O + cis-Aconitate in the cytosol. isocitrate hydro-lyase (cis-aconitate-forming) (EC 4.2.1.3, 4.2.1.4), encoded by NODE_1_1901668_1903815.
- Citrate <-> H2O + cis-Aconitate in the cytosol. citrate hydro-lyase (cis-aconitate-forming) (EC 4.2.1.3, 4.2.1.4), encoded by NODE_1_1901668_1903815.
- D-threo-Isocitric acid <-> H2O + cis-Aconitate in the cytosol. isocitrate hydro-lyase (cis-aconitate-forming) (EC 4.2.1.3, 4.2.1.4), encoded by NODE_1_1901668_1903815.
- D-erythro-Isocitric acid <-> H2O + cis-Aconitate in the cytosol. isocitrate hydro-lyase (cis-aconitate-forming) (EC 4.2.1.3, 4.2.1.4), encoded by NODE_1_1901668_1903815.
- Citrate <-> D-threo-Isocitric acid in the cytosol. citrate hydroxymutase (EC 4.2.1.3, 4.2.1.4), encoded by NODE_1_1901668_1903815.
- Citrate <-> D-erythro-Isocitric acid in the cytosol. citrate hydroxymutase (EC 4.2.1.3, 4.2.1.4), encoded by NODE_1_1901668_1903815.
- L-Malate <-> H2O + Fumarate in the cytosol. (S)-malate hydro-lyase (fumarate-forming) (EC 4.2.1.2), encoded by NODE_1_1607246_1608880 or NODE_8_235759_237141.
- Fumarate + Menaquinol 8 -> Succinate + Menaquinone 8 in the cytosol. fumarate reductase (EC 1.3.5.1), encoded by NODE_1_200805_202775 or NODE_1_513020_511458.
- ATP + CoA + Succinate <-> ADP + Phosphate + Succinyl-CoA in the cytosol. Succinate:CoA ligase (ADP-forming) (EC 6.2.1.5), encoded by NODE_3_88958_89812 and NODE_3_87794_88888.
- CoA + GTP + Succinate -> Phosphate + GDP + Succinyl-CoA in the cytosol. Succinate:CoA ligase (GDP-forming) (EC 6.2.1.4), encoded by NODE_3_88964_89815 and NODE_3_87794_88888.
- CoA + Succinate + ITP -> Phosphate + Succinyl-CoA + IDP in the cytosol. Succinate:CoA ligase (IDP-forming) (EC 6.2.1.4), encoded by NODE_3_88964_89815 and NODE_3_87794_88888.
- H+ + CoA + ITP + Itaconate <-> Phosphate + IDP + Itaconyl-CoA in the cytosol. Itaconate:CoA ligase (IDP-forming) (EC 6.2.1.4), encoded by NODE_3_88964_89815 and NODE_3_87794_88888.
- H+ + ATP + CoA + Itaconate <-> ADP + Phosphate + Itaconyl-CoA in the cytosol. Itaconate:CoA ligase (ADP-forming) (EC 6.2.1.5), encoded by NODE_3_88958_89812 and NODE_3_87794_88888.
- H+ + CoA + GTP + Itaconate <-> Phosphate + GDP + Itaconyl-CoA in the cytosol. Itaconate:CoA ligase (GDP-forming) (EC 6.2.1.4), encoded by NODE_3_88964_89815 and NODE_3_87794_88888.
- Succinate + Ubiquinone-8 -> Fumarate + Ubiquinol-8 in the cytosol. fumarate reductase complex (i.e. FRD, involved in anaerobic respiration, repressed in aerobic respiration) (EC 1.3.5.1), encoded by NODE_1_200805_202775 or NODE_1_513020_511458.
- Fumarate + 2-Demethylmenaquinol 8 -> Succinate + 2-Demethylmenaquinone 8 in the cytosol. fumarate reductase (EC 1.3.5.1), encoded by NODE_1_200805_202775 or NODE_1_513020_511458.
- Succinate + Ubiquinone-6 -> Fumarate + Ubiquinol-6 in the cytosol. Succinic dehydrogenase (EC 1.3.5.1), encoded by NODE_1_200805_202775 or NODE_1_513020_511458.
- Fumarate [cytosol] + mql7 [extracellular space] <-> Succinate [cytosol] + Menaquinone 7 [extracellular space]. succinate dehydrogenase (menaquinol 7:0 proton) (EC 1.3.5.1), encoded by NODE_1_200805_202775 or NODE_1_513020_511458.
- Fumarate [cytosol] + methymenaquinol 7 [extracellular space] -> Succinate [cytosol] + methylmenaquinone 7 [extracellular space]. succinate dehydrogenase (methylmenaquinol 7: 0proton) (EC 1.3.5.1), encoded by NODE_1_200805_202775 or NODE_1_513020_511458.

Genes: NODE_10_160814_161731, NODE_2_846035_847456, NODE_3_88958_89812, NODE_3_87794_88888, NODE_3_88964_89815, NODE_5_5965_7014, NODE_1_1607246_1608880, NODE_8_235759_237141, NODE_1_1901668_1903815, NODE_1_200805_202775, NODE_1_513020_511458